Organism: Mus musculus
Category: Metabolic

Description
A triglyceride (TG, triacylglycerol, TAG, or triacylglyceride) is an ester derived from glycerol and three fatty acids. Triglycerides are the main constituents of body fat in humans and other animals, as well as vegetable fat. They are also present in the blood to enable the bidirectional transference of adipose fat and blood glucose from the liver, and are a major component of human skin oils (Wikipedia). De novo biosynthesis of triglycerides is also known as the phosphatidic acid pathway, and it is mainly associated with the liver and adipose tissue. All membrane-localized enzymes are coloured dark green in the image. First, dihydroxyacetone phosphate (or glycerone phosphate) from glycolysis is used by the cytosolic enzyme glycerol-3-phosphate dehydrogenase [NAD(+)] to synthesize sn-glycerol 3-phosphate. Second, the mitochondrial outer membrane enzyme glycerol-3-phosphate acyltransferase esterifies an acyl-group to the sn-1 position of sn-glycerol 3-phosphate to form 1-acyl-sn-glycerol 3-phosphate (lysophosphatidic acid or LPA). The next three steps are localized to the endoplasmic reticulum membrane. The enzyme 1-acyl-sn-glycerol-3-phosphate acyltransferase converts LPA into phosphatidic acid (1,2-diacyl-sn-glycerol 3-phosphate) by esterifying an acyl-group to the sn-2 position of the glycerol backbone. Next, magnesium-dependent phosphatidate phosphatase catalyzes the conversion of phosphatidic acid into diacylglycerol. Last, the enzyme diacylglycerol O-acyltransferase synthesizes triacylglycerol from diacylglycerol and a fatty acyl-CoA.

Reactions and transport
1. NADH + Dihydroxyacetone phosphate + Hydrogen Ion => NAD + Glycerol 3-phosphate; enzyme: Glycerol-3-phosphate dehydrogenase [NAD(+)], cytoplasmic (Gpd1)
2. Oleoyl-CoA + Glycerol 3-phosphate => Coenzyme A + LPA(18:1(9Z)/0:0); enzyme: Glycerol-3-phosphate acyltransferase 1, mitochondrial (Gpam)
3. Transport: LPA(18:1(9Z)/0:0) [Mitochondrial Outer Membrane] => LPA(18:1(9Z)/0:0) [Endoplasmic Reticulum Membrane]
4. LPA(18:1(9Z)/0:0) + Meadoyl-CoA => Coenzyme A + PA(18:1(9Z)/20:3(5Z,8Z,11Z)); enzyme: 1-acyl-sn-glycerol-3-phosphate acyltransferase beta (Agpat2)
5. PA(18:1(9Z)/20:3(5Z,8Z,11Z)) + Water => DG(18:1(9Z)/20:3(5Z,8Z,11Z)/0:0) + Phosphate; enzyme: Phosphatidate phosphatase LPIN1 (Lpin1)
6. DG(18:1(9Z)/20:3(5Z,8Z,11Z)/0:0) + Meadoyl-CoA => Coenzyme A + TG(18:1(9Z)/20:3(5Z,8Z,11Z)/20:3(5Z,8Z,11Z)); enzyme: Diacylglycerol O-acyltransferase 1 (Dgat1)

Linked pathways
Glycolysis via Dihydroxyacetone phosphate

Proteins
Diacylglycerol O-acyltransferase 1 (Dgat1, Q9Z2A7); Glycerol-3-phosphate acyltransferase 1, mitochondrial (Gpam, Q61586); Phosphatidate phosphatase LPIN1 (Lpin1, Q91ZP3); 1-acyl-sn-glycerol-3-phosphate acyltransferase beta (Agpat2, Q8K3K7); Glycerol-3-phosphate dehydrogenase [NAD(+)], cytoplasmic (Gpd1, P13707)

Metabolites
Coenzyme A; DG(18:1(9Z)/20:3(5Z,8Z,11Z)/0:0); Dihydroxyacetone phosphate; Glycerol 3-phosphate; Hydrogen Ion; LPA(18:1(9Z)/0:0); Meadoyl-CoA; NAD; NADH; Oleoyl-CoA; PA(18:1(9Z)/20:3(5Z,8Z,11Z)); Phosphate; TG(18:1(9Z)/20:3(5Z,8Z,11Z)/20:3(5Z,8Z,11Z)); Water

Pathway: De Novo Triacylglycerol Biosynthesis TG(18:1(9Z)/20:3(5Z,8Z,11Z)/20:3(5Z,8Z,11Z)) (SMP0066521, PW067531)